856.21 (emmamglass/PATHGENN): Thiamine metabolism
Organism: Fusobacterium varium
7 reactions and 7 genes.
The model file names no subsystems; reactions are grouped by the subsystem or pathway that their identifiers have in BiGG, VMH, KEGG or MetaCyc, so a group may be only a fragment of its pathway.
The model names genes by KEGG entries, such as fva:FV113G1_04170. These are probably homologs, not this organism's own genes.

reaction | equation | compartment | EC | gene rule | PMID
rxn27845_c: 1-Deoxy-D-Xylulose-5-Phosphate Synthase | Pyruvate + H+ + Glyceraldehyde3-phosphate -> 1-deoxy-D-xylulose5-phosphate + CO2 | cytosol | 2.2.1.7 | fva:FV113G1_04170 | -
rxn28046_c: Hydroxymethylpyrimidine Kinase (Phosphorylating) | Toxopyrimidine + ATP <-> ADP + H+ + 4-Amino-5-phosphomethyl-2-methylpyrimidine | cytosol | 2.7.1.49 | fva:FV113G1_18440 | -
rxn28109_c: Hydroxymethylpyrimidine Phosphokinase | 4-Amino-5-phosphomethyl-2-methylpyrimidine + ATP <-> ADP + 4-Amino-2-methyl-5-diphosphomethylpyrimidine | cytosol | 2.7.4.7 | fva:FV113G1_18440 | -
rxn29006_c: Tmp-Ppase | 4-Methyl-5--2-phosphoethyl-thiazole + 4-Amino-2-methyl-5-diphosphomethylpyrimidine + H+ <-> PPi + Thiamine phosphate | cytosol | 2.5.1.3 | fva:FV113G1_17890 | -
rxn33098_c: Rxnqt-4191.D | Thiamine phosphate + H2O -> Thiamin + Phosphate + H+ | cytosol | 3.1.3.-, 3.1.3.100, 3.1.3.2 | fva:FV113G1_35080 or psuu:Psuf_007680 or fva:FV113G1_12470 | -
rxn32226_c: Thiamine Pyrophosphokinase | ATP + Thiamin <-> AMP + TPP + H+ | cytosol | 2.7.6.2 | ful:C4N20_01045 | -
rxn31790_c: Thiamin Diphosphate Phosphohydrolase | TPP + H2O <-> Phosphate + H+ + Thiamine phosphate | cytosol | 3.6.1.15 | psuu:Psuf_007680 or fva:FV113G1_12470 | -

Genes: fva:FV113G1_35080, psuu:Psuf_007680, fva:FV113G1_12470, fva:FV113G1_04170, ful:C4N20_01045, fva:FV113G1_17890, fva:FV113G1_18440